# Cardiolipin Biosynthesis CL(i-13:0/a-21:0/i-13:0/a-13:0) (SMP0056361, PW057279)

Organism: Homo sapiens
Category: Metabolite Pathway / Disease

## Summary
Cardiolipin (CL) is an important component of the inner mitochondrial membrane where it constitutes about 20% of the total lipid composition. It is essential for the optimal function of numerous enzymes that are involved in mitochondrial energy metabolism. (Wikipedia) Cardiolipin biosynthesis occurs mainly in the mitochondria, but there also exists an alternative synthesis route for CDP-diacylglycerol that takes place in the endoplasmic reticulum. This second route may supplement this pathway. All membrane-localized enzymes are coloured dark green in the image. First, dihydroxyacetone phosphate (or glycerone phosphate) from glycolysis is used by the cytosolic enzyme glycerol-3-phosphate dehydrogenase [NAD(+)] to synthesize sn-glycerol 3-phosphate. Second, the mitochondrial outer membrane enzyme glycerol-3-phosphate acyltransferase esterifies an acyl-group to the sn-1 position of sn-glycerol 3-phosphate to form 1-acyl-sn-glycerol 3-phosphate (lysophosphatidic acid or LPA). Third, the enzyme 1-acyl-sn-glycerol-3-phosphate acyltransferase converts LPA into phosphatidic acid (PA or 1,2-diacyl-sn-glycerol 3-phosphate) by esterifying an acyl-group to the sn-2 position of the glycerol backbone. PA is then transferred to the inner mitochondrial membrane to continue cardiolipin synthesis. Fourth, magnesium-dependent phosphatidate cytidylyltransferase catalyzes the conversion of PA into CDP-diacylglycerol. Fifth, CDP-diacylglycerol--glycerol-3-phosphate 3-phosphatidyltransferase synthesizes phosphatidylglycerophosphate (PGP). Sixth, phosphatidylglycerophosphatase and protein-tyrosine phosphatase dephosphorylates PGP to form phosphatidylglycerol (PG). Last, cardiolipin synthase catalyzes the synthesis of cardiolipin by transferring a phosphatidyl group from a second CDP-diacylglycerol to PG. It requires a divalent metal cation cofactor. Newly synthesized cardiolipins undergo remodeling, a process carried out by the enzyme tafazzin. A mutated tafazzin gene disrupts this post-synthetic remodeling and causes Barth syndrome (BTHS), an X-linked human disease (PMID: 16973164). BTHS patients seem to lack acyl specificity and consequently, many potential cardiolipin species can exist (PMID: 16226238).

## Steps
1. NADH + Dihydroxyacetone phosphate + Hydrogen Ion => NAD + Glycerol 3-phosphate; enzyme: Glycerol-3-phosphate dehydrogenase [NAD(+)], cytoplasmic (GPD1)
2. Isotridecanoyl-CoA + Glycerol 3-phosphate => Coenzyme A + LPA(i-13:0/0:0); enzyme: Glycerol-3-phosphate acyltransferase 1, mitochondrial (GPAM)
3. LPA(i-13:0/0:0) + Anteisoheneicosanoyl-CoA => Coenzyme A + PA(i-13:0/a-21:0); enzyme: 1-acyl-sn-glycerol-3-phosphate acyltransferase epsilon (AGPAT5)
4. Cytidine triphosphate + PA(i-13:0/a-21:0) => Pyrophosphate + CDP-DG(i-13:0/a-21:0); enzyme: Phosphatidate cytidylyltransferase 2 (CDS2); EC 2.7.7.41
5. CDP-DG(i-13:0/a-21:0) + Glycerol 3-phosphate => Cytidine monophosphate + PGP(i-13:0/a-21:0); enzyme: CDP-diacylglycerol--glycerol-3-phosphate 3-phosphatidyltransferase, mitochondrial (PGS1); EC 2.7.8.5
6. PGP(i-13:0/a-21:0) + Water => PG(i-13:0/a-21:0) + Phosphate; enzyme: Phosphatidylglycerophosphatase and protein-tyrosine phosphatase 1 (PTPMT1)
7. CDP-DG(i-13:0/a-13:0) + PG(i-13:0/a-21:0) => Cytidine monophosphate + CL(i-13:0/a-21:0/i-13:0/a-13:0); enzyme: Cardiolipin synthase (CRLS1)

## Linked pathways
Glycolysis via Dihydroxyacetone phosphate

## Proteins
Phosphatidate cytidylyltransferase 2 (CDS2, O95674); Cardiolipin synthase (CRLS1, Q9UJA2); CDP-diacylglycerol--glycerol-3-phosphate 3-phosphatidyltransferase, mitochondrial (PGS1, Q32NB8); Glycerol-3-phosphate acyltransferase 1, mitochondrial (GPAM, Q9HCL2); Glycerol-3-phosphate dehydrogenase [NAD(+)], cytoplasmic (GPD1, P21695); Phosphatidylglycerophosphatase and protein-tyrosine phosphatase 1 (PTPMT1, Q8WUK0); 1-acyl-sn-glycerol-3-phosphate acyltransferase epsilon (AGPAT5, Q9NUQ2)

## Metabolites
Anteisoheneicosanoyl-CoA; CDP-DG(i-13:0/a-13:0); CDP-DG(i-13:0/a-21:0); CL(i-13:0/a-21:0/i-13:0/a-13:0); Coenzyme A; Cytidine monophosphate; Cytidine triphosphate; Dihydroxyacetone phosphate; Glycerol 3-phosphate; Hydrogen Ion; Isotridecanoyl-CoA; LPA(i-13:0/0:0); NAD; NADH; PA(i-13:0/a-21:0); PG(i-13:0/a-21:0); PGP(i-13:0/a-21:0); Phosphate; Pyrophosphate; Water

## References
PMID 16678169, PMID 21173190, PMID 22409430, PMID 18238778, PMID 16460752, PMID 24549054, PMID 7772607, PMID 14702039, PMID 17974005